One subsystem of Mada106 (Talon-Jost/SynCom), a genome-scale metabolic model of an organism or community that the file does not name: 3 reactions and 2 genes.

reaction | equation | compartment | EC | gene rule | PMID
Phosphatidylcholine phosphatidohydrolase | H2O + Lecithin <=> Choline + 1,2-diacyl-sn-glycerol 3-phosphate | cytosol | 3.1.4.4 | gnl_DSMZ_unitig_0_quiver_consensus_1974751_1973219 or gnl_DSMZ_unitig_0_quiver_consensus_2831213_2832802 | -
Phosphatidylethanolamine phosphatidohydrolase | H2O + H+ + Phosphatidylethanolamine => 1,2-diacyl-sn-glycerol 3-phosphate + Aminoethanol | cytosol | 3.1.4.4 | gnl_DSMZ_unitig_0_quiver_consensus_1974751_1973219 or gnl_DSMZ_unitig_0_quiver_consensus_2831213_2832802 | -
rxn07262 | H2O + H+ + Plasmenylethanolamine => Aminoethanol + 2-Acyl-1-(1-alkenyl)-sn-glycero-3-phosphate | cytosol | 3.1.4.4 | gnl_DSMZ_unitig_0_quiver_consensus_1974751_1973219 or gnl_DSMZ_unitig_0_quiver_consensus_2831213_2832802 | -

Genes: gnl_DSMZ_unitig_0_quiver_consensus_1974751_1973219, gnl_DSMZ_unitig_0_quiver_consensus_2831213_2832802

Subsystem: phospholipases